# Biosynthesis of nucleotide sugars - Yersinia pseudotuberculosis IP 32953 (serotype 1)
KEGG pathway ypo01250
Organism: Yersinia pseudotuberculosis IP 32953 (serotype 1) (Prokaryotes > Bacteria > Enterobacteria > Yersinia)
The steps and any description are KEGG's general ones. This genome's genes are matched to them by orthology.
Class: Pathway map

## UDP-MurNAc biosynthesis, Fru-6P => UDP-MurNAc (module M00995, complete in this genome)
(1) D-Fructose 6-phosphate => D-Glucosamine 6-phosphate. L-Glutamine + D-Fructose 6-phosphate <=> L-Glutamate + D-Glucosamine 6-phosphate (R00768, EC 2.6.1.16). Catalysed by glutamine---fructose-6-phosphate transaminase (isomerizing): glmS (BZ17_2611).
(2) D-Glucosamine 6-phosphate => alpha-D-Glucosamine 1-phosphate. alpha-D-Glucosamine 1-phosphate <=> D-Glucosamine 6-phosphate (R02060, EC 5.4.2.10). Catalysed by phosphoglucosamine mutase: glmM (BZ17_2089).
(3) alpha-D-Glucosamine 1-phosphate => N-Acetyl-alpha-D-glucosamine 1-phosphate. Acetyl-CoA + alpha-D-Glucosamine 1-phosphate <=> CoA + N-Acetyl-alpha-D-glucosamine 1-phosphate (R05332, EC 2.3.1.157). Catalysed by bifunctional UDP-N-acetylglucosamine pyrophosphorylase / glucosamine-1-phosphate N-acetyltransferase: glmU (BZ17_2610).
(4) N-Acetyl-alpha-D-glucosamine 1-phosphate => UDP-N-acetyl-alpha-D-glucosamine. UTP + N-Acetyl-alpha-D-glucosamine 1-phosphate <=> Diphosphate + UDP-N-acetyl-alpha-D-glucosamine (R00416, EC 2.7.7.23). Catalysed by bifunctional UDP-N-acetylglucosamine pyrophosphorylase / glucosamine-1-phosphate N-acetyltransferase: glmU.
(5) UDP-N-acetyl-alpha-D-glucosamine => UDP-N-acetyl-3-(1-carboxyvinyl)-D-glucosamine. Phosphoenolpyruvate + UDP-N-acetyl-alpha-D-glucosamine <=> UDP-N-acetyl-3-(1-carboxyvinyl)-D-glucosamine + Orthophosphate (R00660, EC 2.5.1.7). Catalysed by UDP-N-acetylglucosamine 1-carboxyvinyltransferase: murA (BZ17_3088).
(6) UDP-N-acetyl-3-(1-carboxyvinyl)-D-glucosamine => UDP-N-acetylmuramate. UDP-N-acetylmuramate + NAD+ <=> UDP-N-acetyl-3-(1-carboxyvinyl)-D-glucosamine + NADH + H+ (R03191, EC 1.3.1.98). Catalysed by UDP-N-acetylmuramate dehydrogenase: murB (BZ17_2306). Alternatively: UDP-N-acetylmuramate + NADP+ <=> UDP-N-acetyl-3-(1-carboxyvinyl)-D-glucosamine + NADPH + H+ (R03192, EC 1.3.1.98). Catalysed by UDP-N-acetylmuramate dehydrogenase: murB.

## ADP-LDmanHep biosynthesis, sedoheptulose-7P => ADP-LDmanHep (module M00064, complete in this genome)
(1) Sedoheptulose 7-phosphate <=> D-glycero-beta-D-manno-Heptose 7-phosphate (R05645, EC 5.3.1.28). Catalysed by D-sedoheptulose 7-phosphate isomerase: gmhA (BZ17_1662).
(2) D-glycero-beta-D-manno-Heptose 7-phosphate => D-glycero-beta-D-manno-Heptose 1,7-bisphosphate. ATP + D-glycero-beta-D-manno-Heptose 7-phosphate <=> ADP + D-glycero-beta-D-manno-Heptose 1,7-bisphosphate (R05646, EC 2.7.1.167). Catalysed by D-beta-D-heptose 7-phosphate kinase / D-beta-D-heptose 1-phosphate adenosyltransferase: rfaE1 (BZ17_3201).
(3) D-glycero-beta-D-manno-Heptose 1,7-bisphosphate => D-glycero-beta-D-manno-Heptose 1-phosphate. D-glycero-beta-D-manno-Heptose 1,7-bisphosphate + H2O <=> D-glycero-beta-D-manno-Heptose 1-phosphate + Orthophosphate (R05647, EC 3.1.3.82). Catalysed by D-glycero-D-manno-heptose 1,7-bisphosphate phosphatase: gmhB (BZ17_3649).
(4) D-glycero-beta-D-manno-Heptose 1-phosphate => ADP-D-glycero-beta-D-manno-heptose. ATP + D-glycero-beta-D-manno-Heptose 1-phosphate <=> Diphosphate + ADP-D-glycero-beta-D-manno-heptose (R05644, EC 2.7.7.70). Catalysed by D-beta-D-heptose 7-phosphate kinase / D-beta-D-heptose 1-phosphate adenosyltransferase: rfaE1.
(5) ADP-D-glycero-beta-D-manno-heptose <=> ADP-L-glycero-beta-D-manno-heptose (R05176, EC 5.1.3.20). Catalysed by ADP-L-glycero-D-manno-heptose 6-epimerase: rfaD (BZ17_2540).

## CMP-KDO biosynthesis, ribulose-5P => CMP-KDO (module M00063, complete in this genome)
(1) D-Ribulose 5-phosphate => D-Arabinose 5-phosphate. D-Arabinose 5-phosphate <=> D-Ribulose 5-phosphate (R01530, EC 5.3.1.13). Catalysed by arabinose-5-phosphate isomerase: BZ17_3080.
(2) D-Arabinose 5-phosphate => 3-Deoxy-D-manno-octulosonate 8-phosphate. 3-Deoxy-D-manno-octulosonate 8-phosphate + Orthophosphate <=> Phosphoenolpyruvate + D-Arabinose 5-phosphate + H2O (R03254, EC 2.5.1.55). Catalysed by 2-dehydro-3-deoxyphosphooctonate aldolase (KDO 8-P synthase): kdsA (BZ17_458).
(3) 3-Deoxy-D-manno-octulosonate 8-phosphate => 3-Deoxy-D-manno-octulosonate. 3-Deoxy-D-manno-octulosonate 8-phosphate + H2O <=> 3-Deoxy-D-manno-octulosonate + Orthophosphate (R03350, EC 3.1.3.45). Catalysed by 3-deoxy-D-manno-octulosonate 8-phosphate phosphatase (KDO 8-P phosphatase): kdsC (BZ17_3079).
(4) 3-Deoxy-D-manno-octulosonate => CMP-3-deoxy-D-manno-octulosonate. CTP + 3-Deoxy-D-manno-octulosonate <=> Diphosphate + CMP-3-deoxy-D-manno-octulosonate (R03351, EC 2.7.7.38). Catalysed by 3-deoxy-manno-octulosonate cytidylyltransferase (CMP-KDO synthetase): kdsB (BZ17_1092).

## Und-P-alpha-L-Ara4N biosynthesis, UDP-Glc => UDP-L-Ara4FN => Und-P-alpha-L-Ara4N (module M00761, complete in this genome)
(1) UDP-glucose => UDP-glucuronate. UDP-glucose + H2O + 2 NAD+ <=> UDP-glucuronate + 2 NADH + 2 H+ (R00286, EC 1.1.1.22). Catalysed by UDPglucose 6-dehydrogenase: BZ17_362.
(2) UDP-glucuronate => UDP-L-Ara4O. UDP-glucuronate + NAD+ <=> UDP-L-Ara4O + CO2 + NADH + H+ (R07658, EC 1.1.1.305). Catalysed by UDP-4-amino-4-deoxy-L-arabinose formyltransferase / UDP-glucuronic acid dehydrogenase (UDP-4-keto-hexauronic acid decarboxylating): BZ17_126.
(3) UDP-L-Ara4O => UDP-L-Ara4N. UDP-L-Ara4O + L-Glutamate <=> UDP-L-Ara4N + 2-Oxoglutarate (R07659, EC 2.6.1.87). Catalysed by UDP-4-amino-4-deoxy-L-arabinose-oxoglutarate aminotransferase: BZ17_124.
(4) UDP-L-Ara4N => UDP-L-Ara4FN. 10-Formyltetrahydrofolate + UDP-L-Ara4N <=> Tetrahydrofolate + UDP-L-Ara4FN (R07660, EC 2.1.2.13). Catalysed by UDP-4-amino-4-deoxy-L-arabinose formyltransferase / UDP-glucuronic acid dehydrogenase (UDP-4-keto-hexauronic acid decarboxylating): BZ17_126.
(5) UDP-L-Ara4FN => Undecaprenyl phosphate alpha-L-Ara4FN. UDP-L-Ara4FN + di-trans,poly-cis-Undecaprenyl phosphate <=> Undecaprenyl phosphate alpha-L-Ara4FN + UDP (R07661, EC 2.4.2.53). Catalysed by undecaprenyl-phosphate 4-deoxy-4-formamido-L-arabinose transferase: arnC (BZ17_125).
(6) Undecaprenyl phosphate alpha-L-Ara4FN => Undecaprenyl phosphate alpha-L-Ara4N. Undecaprenyl phosphate alpha-L-Ara4FN + H2O <=> Undecaprenyl phosphate alpha-L-Ara4N + Formate (R07662, EC 3.5.1.-). Catalysed by undecaprenyl phosphate-alpha-L-ara4FN deformylase: BZ17_127.

## dTDP-D-Fuc4NAc biosynthesis, Glc-1P => dTDP-D-Fuc4NAc (module M01025, complete in this genome)
(1) D-Glucose 1-phosphate => dTDP-glucose. dTTP + D-Glucose 1-phosphate <=> Diphosphate + dTDP-glucose (R02328, EC 2.7.7.24). Catalysed by glucose-1-phosphate thymidylyltransferase: rfbA (BZ17_2416).
(2) dTDP-glucose => dTDP-4-oxo-6-deoxy-D-glucose. dTDP-glucose <=> dTDP-4-oxo-6-deoxy-D-glucose + H2O (R06513, EC 4.2.1.46). Catalysed by dTDP-glucose 4,6-dehydratase: rfbB (BZ17_2417).
(3) dTDP-4-oxo-6-deoxy-D-glucose => dTDP-4-amino-4,6-dideoxy-D-galactose. dTDP-4-amino-4,6-dideoxy-D-galactose + 2-Oxoglutarate <=> dTDP-4-oxo-6-deoxy-D-glucose + L-Glutamate (R04438, EC 2.6.1.59). Catalysed by dTDP-4-amino-4,6-dideoxygalactose transaminase: wecE (BZ17_2414).
(4) dTDP-4-amino-4,6-dideoxy-D-galactose => dTDP-4-acetamido-4,6-dideoxy-alpha-D-galactose. Acetyl-CoA + dTDP-4-amino-4,6-dideoxy-D-galactose <=> CoA + dTDP-4-acetamido-4,6-dideoxy-alpha-D-galactose (R10142, EC 2.3.1.210). Catalysed by dTDP-4-amino-4,6-dideoxy-D-galactose acyltransferase: wecD (BZ17_2415).

## UDP-Glc biosynthesis, Glc => UDP-Glc (module M00549, complete in this genome)
(1) alpha-D-Glucose => alpha-D-Glucose 6-phosphate. ATP + alpha-D-Glucose <=> ADP + alpha-D-Glucose 6-phosphate (R01786, EC 2.7.1.2). Catalysed by glucokinase: glk (BZ17_3937).
(2) alpha-D-Glucose 6-phosphate => D-Glucose 1-phosphate. D-Glucose 1-phosphate <=> alpha-D-Glucose 6-phosphate (R00959, EC 5.4.2.2). Catalysed by phosphoglucomutase: pgm (BZ17_3705).
(3) D-Glucose 1-phosphate => UDP-glucose. UTP + D-Glucose 1-phosphate <=> Diphosphate + UDP-glucose (R00289, EC 2.7.7.9). Catalysed by UTP--glucose-1-phosphate uridylyltransferase: galU (BZ17_963), galU (BZ17_964).

## GDP-Man biosynthesis, Fru-6P => GDP-Man (module M01000, complete in this genome)
(1) D-Fructose 6-phosphate <=> D-Mannose 6-phosphate. D-Mannose 6-phosphate <=> D-Fructose 6-phosphate (R00772, EC 5.3.1.8). Catalysed by mannose-6-phosphate isomerase: manA (BZ17_276).
(2) D-Mannose 6-phosphate <=> D-Mannose 1-phosphate (R01818, EC 5.4.2.8). Catalysed by phosphomannomutase: BZ17_1535, BZ17_4117.
(3) D-Mannose 1-phosphate => GDP-mannose. GTP + D-Mannose 1-phosphate <=> Diphosphate + GDP-mannose (R00885, EC 2.7.7.13). Catalysed by mannose-1-phosphate guanylyltransferase: BZ17_1537.

## UDP-Gal biosynthesis, Gal => UDP-Gal (module M00554, complete in this genome)
(1) alpha-D-Galactose => alpha-D-Galactose 1-phosphate. ATP + alpha-D-Galactose <=> ADP + alpha-D-Galactose 1-phosphate (R01092, EC 2.7.1.6). Catalysed by galactokinase: galK (BZ17_1360).
(2) alpha-D-Galactose 1-phosphate => UDP-alpha-D-galactose. UDP-glucose + alpha-D-Galactose 1-phosphate <=> D-Glucose 1-phosphate + UDP-alpha-D-galactose (R00955, EC 2.7.7.12). Catalysed by UDPglucose--hexose-1-phosphate uridylyltransferase: galT (BZ17_1359).

## GDP-L-Fuc biosynthesis, GDP-Man => GDP-L-Fuc (module M01016, complete in this genome)
(1) GDP-mannose => GDP-4-dehydro-6-deoxy-D-mannose. GDP-mannose <=> GDP-4-dehydro-6-deoxy-D-mannose + H2O (R00888, EC 4.2.1.47). Catalysed by GDPmannose 4,6-dehydratase: gmd (BZ17_1539).
(2) GDP-4-dehydro-6-deoxy-D-mannose => GDP-L-fucose. GDP-L-fucose + NADP+ <=> GDP-4-dehydro-6-deoxy-D-mannose + NADPH + H+ (R05692, EC 1.1.1.271). Catalysed by GDP-L-fucose synthase: fcl (BZ17_1538).

## UDP-ManNAcA biosynthesis, UDP-GlcNAc => UDP-ManNAcA (module M01014, complete in this genome)
(1) UDP-N-acetyl-alpha-D-glucosamine <=> UDP-N-acetyl-D-mannosamine (R00420, EC 5.1.3.14). Catalysed by UDP-N-acetylglucosamine 2-epimerase (non-hydrolysing): BZ17_2419.
(2) UDP-N-acetyl-D-mannosamine => UDP-N-acetyl-D-mannosaminouronate. UDP-N-acetyl-D-mannosamine + 2 NAD+ + H2O <=> UDP-N-acetyl-D-mannosaminouronate + 2 NADH + 2 H+ (R03317, EC 1.1.1.336). Catalysed by UDP-N-acetyl-D-mannosaminuronic acid dehydrogenase: BZ17_2418.

## CDP-Tyv biosynthesis, Glc-1P => CDP-Par => CDP-Tyv (module M01029, partly present)
(1) D-Glucose 1-phosphate => CDP-glucose. CTP + D-Glucose 1-phosphate <=> Diphosphate + CDP-glucose (R00956, EC 2.7.7.33). Catalysed by glucose-1-phosphate cytidylyltransferase: rfbF (BZ17_1549).
(2) CDP-glucose => CDP-4-dehydro-6-deoxy-D-glucose. CDP-glucose <=> CDP-4-dehydro-6-deoxy-D-glucose + H2O (R02426, EC 4.2.1.45). Catalysed by CDP-glucose 4,6-dehydratase: rfbG (BZ17_1548).
(3) CDP-4-dehydro-6-deoxy-D-glucose => CDP-4-dehydro-3,6-dideoxy-D-glucose. CDP-4-dehydro-3,6-dideoxy-D-glucose + NAD+ + H2O <=> CDP-4-dehydro-6-deoxy-D-glucose + NADH + H+ (R03391, EC 1.17.1.1). Catalysed by CDP-4-dehydro-6-deoxyglucose reductase, E3: ascD (BZ17_1550); CDP-4-dehydro-6-deoxyglucose reductase, E1: ddhC (BZ17_1547). Alternatively: CDP-4-dehydro-3,6-dideoxy-D-glucose + NADP+ + H2O <=> CDP-4-dehydro-6-deoxy-D-glucose + NADPH + H+ (R03392, EC 1.17.1.1). Catalysed by CDP-4-dehydro-6-deoxyglucose reductase, E3: ascD; CDP-4-dehydro-6-deoxyglucose reductase, E1: ddhC.
(4) CDP-4-dehydro-3,6-dideoxy-D-glucose => CDP-3,6-dideoxy-D-glucose. CDP-3,6-dideoxy-D-glucose + NADP+ <=> CDP-4-dehydro-3,6-dideoxy-D-glucose + NADPH + H+ (R04265, EC 1.1.1.342). Catalysed by CDP-paratose synthetase: BZ17_1546.
(5) CDP-3,6-dideoxy-D-glucose => CDP-3,6-dideoxy-D-mannose. Reaction R04266. No gene is listed for this step.

## GDP-DDmanHep biosynthesis, sedoheptulose-7P => GDP-DDmanHep (module M01028, partly present)
(1) Sedoheptulose 7-phosphate <=> D-glycero-alpha-D-manno-Heptose 7-phosphate (R09769, EC 5.3.1.28). Catalysed by D-sedoheptulose 7-phosphate isomerase: gmhA.
(2) D-glycero-alpha-D-manno-Heptose 7-phosphate => D-glycero-alpha-D-manno-Heptose 1,7-bisphosphate. Reaction R09770. No gene is listed for this step.
(3) D-glycero-alpha-D-manno-Heptose 1,7-bisphosphate => D-glycero-alpha-D-manno-Heptose 1-phosphate. D-glycero-alpha-D-manno-Heptose 1,7-bisphosphate + H2O <=> D-glycero-alpha-D-manno-Heptose 1-phosphate + Orthophosphate (R09771, EC 3.1.3.83). Catalysed by D-glycero-D-manno-heptose 1,7-bisphosphate phosphatase: gmhB.
(4) D-glycero-alpha-D-manno-Heptose 1-phosphate => GDP-D-glycero-alpha-D-manno-heptose. Reaction R09772. No gene is listed for this step.

## Further reactions
- 1,6-Anhydro-N-acetyl-beta-muramate => N-Acetylmuramic acid 6-phosphate. ATP + 1,6-Anhydro-N-acetyl-beta-muramate + H2O <=> ADP + N-Acetylmuramic acid 6-phosphate (R12755, EC 2.7.1.170). Catalysed by anhydro-N-acetylmuramic acid kinase: BZ17_174.
- UDP-glucose <=> UDP-alpha-D-galactose (R00291, EC 5.1.3.2). Catalysed by UDP-glucose 4-epimerase: galE (BZ17_1358).
- D-Glucose 1-phosphate => ADP-glucose. ATP + D-Glucose 1-phosphate <=> Diphosphate + ADP-glucose (R00948, EC 2.7.7.27). Catalysed by glucose-1-phosphate adenylyltransferase: glgC (BZ17_2800).
- alpha-D-Glucose 6-phosphate <=> D-Fructose 6-phosphate (R13199, EC 5.3.1.9). Catalysed by glucose-6-phosphate isomerase: pgi (BZ17_2949).
- D-Fructose => D-Fructose 6-phosphate. ATP + D-Fructose <=> ADP + D-Fructose 6-phosphate (R00760, EC 2.7.1.4). Catalysed by fructokinase: BZ17_1633.

## Modules complete in this genome
- CMP-KDO biosynthesis, ribulose-5P => CMP-KDO (M00063)
- ADP-LDmanHep biosynthesis, sedoheptulose-7P => ADP-LDmanHep (M00064)
- UDP-Glc biosynthesis, Glc => UDP-Glc (M00549)
- Und-P-alpha-L-Ara4N biosynthesis, UDP-Glc => UDP-L-Ara4FN => Und-P-alpha-L-Ara4N (M00761)
- UDP-Gal biosynthesis, Gal => UDP-Gal (M00554)
- UDP-GlcNAc biosynthesis, prokaryotes, Fru-6P => UDP-GlcNAc (M00909)
- UDP-MurNAc biosynthesis, Fru-6P => UDP-MurNAc (M00995)
- GDP-L-Fuc biosynthesis, GDP-Man => GDP-L-Fuc (M01016)
- UDP-ManNAcA biosynthesis, UDP-GlcNAc => UDP-ManNAcA (M01014)
- dTDP-D-Fuc4NAc biosynthesis, Glc-1P => dTDP-D-Fuc4NAc (M01025)
- GDP-Man biosynthesis, Fru-6P => GDP-Man (M01000)
